EMBL GEMs Streptomyces rubidus CGMCC 4 2026: Tyrosine, Tryptophan, and Phenylalanine Metabolism
Organism: Streptomyces rubidus CGMCC 4 2026
19 reactions and 23 genes.
The model file names no subsystems; reactions are grouped by the subsystem or pathway that their identifiers have in BiGG, VMH, KEGG or MetaCyc, so a group may be only a fragment of its pathway.

- D-Erythrose 4-phosphate + H2O + Phosphoenolpyruvate => 2-Dehydro-3-deoxy-D-arabino-heptonate 7-phosphate + Phosphate in the cytosol. 3-deoxy-D-arabino-heptulosonate 7-phosphate synthetase (EC 2.5.1.54), encoded by WP_069464067.1 or WP_075016148.1.
- 2-Dehydro-3-deoxy-D-arabino-heptonate 7-phosphate => 3-Dehydroquinate + Phosphate in the cytosol. 3-dehydroquinate synthase (EC 4.2.3.4), encoded by WP_079138865.1.
- 3-Dehydroquinate => 3-Dehydroshikimate + H2O in the cytosol. 3-dehydroquinate dehydratase, irreversible (EC 4.2.1.10), encoded by WP_069462243.1.
- 3-Dehydroshikimate + H+ + NADPH <=> NADP+ + Shikimate in the cytosol. Shikimate dehydrogenase (EC 1.1.1.282), encoded by WP_069462239.1.
- ATP + Shikimate => ADP + H+ + Shikimate 5-phosphate in the cytosol. Shikimate kinase (EC 2.7.1.71), no gene assigned.
- Phosphoenolpyruvate + Shikimate 5-phosphate <=> 5-O-(1-Carboxyvinyl)-3-phosphoshikimate + Phosphate in the cytosol. 3-phosphoshikimate 1-carboxyvinyltransferase (EC 2.5.1.19), encoded by WP_069463551.1 or WP_075017009.1.
- 5-O-(1-Carboxyvinyl)-3-phosphoshikimate => Chorismate + Phosphate in the cytosol. Chorismate synthase (EC 4.2.3.5), encoded by WP_069462240.1.
- Chorismate + L-Glutamine => Anthranilate + L-Glutamate + H+ + Pyruvate in the cytosol. Anthranilate synthase (EC 4.1.3.27), encoded by WP_069463570.1 or WP_069465862.1.
- Anthranilate + 5-Phospho-alpha-D-ribose 1-diphosphate => Diphosphate + N-(5-Phospho-D-ribosyl)anthranilate in the cytosol. Anthranilate phosphoribosyltransferase (EC 2.4.2.18), encoded by WP_069463229.1.
- N-(5-Phospho-D-ribosyl)anthranilate => 1-(2-Carboxyphenylamino)-1-deoxy-D-ribulose 5-phosphate in the cytosol. Phosphoribosylanthranilate isomerase (irreversible) (EC 5.3.1.24), encoded by WP_075016665.1.
- 1-(2-Carboxyphenylamino)-1-deoxy-D-ribulose 5-phosphate + H+ => C'-(3-Indolyl)-glycerol 3-phosphate + CO2 + H2O in the cytosol. Indole-3-glycerol-phosphate synthase (EC 4.1.1.48), encoded by WP_069463592.1.
- C'-(3-Indolyl)-glycerol 3-phosphate + L-Serine => Glyceraldehyde 3-phosphate + H2O + L-Tryptophan in the cytosol. Tryptophan synthase (indoleglycerol phosphate) (EC 4.2.1.20), encoded by WP_069463590.1 and WP_069463591.1.
- C'-(3-Indolyl)-glycerol 3-phosphate => Glyceraldehyde 3-phosphate + Indole in the cytosol. Tryptophan synthase (indoleglycerol phosphate) (EC 4.2.1.20), encoded by WP_069463590.1 and WP_069463591.1.
- Indole + L-Serine => H2O + L-Tryptophan in the cytosol. Tryptophan synthase (indole) (EC 4.2.1.20), encoded by WP_069463590.1 and WP_069463591.1.
- 2-Oxoglutarate + L-Phenylalanine <=> L-Glutamate + Phenylpyruvate in the cytosol. Phenylalanine transaminase (EC 2.6.1.9), encoded by WP_069462615.1 or WP_069463319.1 or WP_075016852.1 or WP_079138955.1 or WP_079176063.1.
- 2-Oxoglutarate + L-Tyrosine <=> 3-(4-Hydroxyphenyl)pyruvate + L-Glutamate in the cytosol. Tyrosine transaminase (EC 2.6.1.1, 2.6.1.5, 2.6.1.57), encoded by WP_069462615.1 or WP_069463319.1 or WP_075016852.1 or WP_079138955.1 or WP_079176063.1.
- Chorismate => Prephenate in the cytosol. Chorismate mutase (EC 5.4.99.5), encoded by WP_075016148.1 or WP_075016974.1.
- NAD+ + Prephenate => 3-(4-Hydroxyphenyl)pyruvate + CO2 + NADH in the cytosol. Prephenate dehydrogenase (EC 1.3.1.12), encoded by WP_069463479.1 or WP_075016974.1.
- H+ + Prephenate => CO2 + H2O + Phenylpyruvate in the cytosol. Prephenate dehydratase (EC 4.2.1.91), encoded by WP_069465408.1 or WP_075016974.1.